# Fatty acid metabolism - Perca fluviatilis (European perch)
KEGG pathway pflt01212
Organism: Perca fluviatilis (European perch) (Eukaryotes > Animals > Fishes > other Teleostei)
The steps and any description are KEGG's general ones. This genome's genes are matched to them by orthology.
Only part of this genome's gene assignments is listed here.
Class: Pathway map

## Fatty acid biosynthesis, elongation (module M00083, complete in this genome)
Step 1: Acetyl-[acyl-carrier protein] + Malonyl-[acyl-carrier protein] => Acetoacetyl-[acp]. Acetyl-[acyl-carrier protein] + Malonyl-[acyl-carrier protein] <=> Acetoacetyl-[acp] + CO2 + Acyl-carrier protein (R04355, EC 2.3.1.179, 2.3.1.85). Catalysed by fatty acid synthase, animal type: fasn (120551116); 3-oxoacyl-[acyl-carrier-protein] synthase II: oxsm (120571298).
Step 2: Acetoacetyl-[acp] => (3R)-3-Hydroxybutanoyl-[acyl-carrier protein]. (3R)-3-Hydroxybutanoyl-[acyl-carrier protein] + NADP+ <=> Acetoacetyl-[acp] + NADPH + H+ (R04533, EC 2.3.1.85). Catalysed by fatty acid synthase, animal type: fasn.
Step 3: (3R)-3-Hydroxybutanoyl-[acyl-carrier protein] => But-2-enoyl-[acyl-carrier protein]. (3R)-3-Hydroxybutanoyl-[acyl-carrier protein] <=> But-2-enoyl-[acyl-carrier protein] + H2O (R04428, EC 2.3.1.85). Catalysed by fatty acid synthase, animal type: fasn.
Step 4: But-2-enoyl-[acyl-carrier protein] => Butyryl-[acp]. Butyryl-[acp] + NADP+ <=> But-2-enoyl-[acyl-carrier protein] + NADPH + H+ (R04430, EC 2.3.1.85, 1.3.1.-). Catalysed by fatty acid synthase, animal type: fasn; mitochondrial enoyl-[acyl-carrier protein] reductase / trans-2-enoyl-CoA reductase: mecr (120563142).
Step 5: Butyryl-[acp] + Malonyl-[acyl-carrier protein] => 3-Oxohexanoyl-[acp]. Butyryl-[acp] + Malonyl-[acyl-carrier protein] <=> 3-Oxohexanoyl-[acp] + CO2 + Acyl-carrier protein (R04952, EC 2.3.1.179, 2.3.1.85). Catalysed by fatty acid synthase, animal type: fasn; 3-oxoacyl-[acyl-carrier-protein] synthase II: oxsm.
Step 6: 3-Oxohexanoyl-[acp] => (3R)-3-Hydroxyhexanoyl-[acyl-carrier protein]. (3R)-3-Hydroxyhexanoyl-[acyl-carrier protein] + NADP+ <=> 3-Oxohexanoyl-[acp] + NADPH + H+ (R04953, EC 2.3.1.85). Catalysed by fatty acid synthase, animal type: fasn.
Step 7: (3R)-3-Hydroxyhexanoyl-[acyl-carrier protein] => trans-Hex-2-enoyl-[acp]. (3R)-3-Hydroxyhexanoyl-[acyl-carrier protein] <=> trans-Hex-2-enoyl-[acp] + H2O (R04954, EC 2.3.1.85). Catalysed by fatty acid synthase, animal type: fasn.
Step 8: trans-Hex-2-enoyl-[acp] => Hexanoyl-[acp]. Hexanoyl-[acp] + NADP+ <=> trans-Hex-2-enoyl-[acp] + NADPH + H+ (R04956, EC 2.3.1.85, 1.3.1.-). Catalysed by fatty acid synthase, animal type: fasn; mitochondrial enoyl-[acyl-carrier protein] reductase / trans-2-enoyl-CoA reductase: mecr.
Step 9: Hexanoyl-[acp] + Malonyl-[acyl-carrier protein] => 3-Oxooctanoyl-[acp]. Hexanoyl-[acp] + Malonyl-[acyl-carrier protein] <=> 3-Oxooctanoyl-[acp] + CO2 + Acyl-carrier protein (R04957, EC 2.3.1.179, 2.3.1.85). Catalysed by fatty acid synthase, animal type: fasn; 3-oxoacyl-[acyl-carrier-protein] synthase II: oxsm.
Step 10: 3-Oxooctanoyl-[acp] => (3R)-3-Hydroxyoctanoyl-[acyl-carrier protein]. (3R)-3-Hydroxyoctanoyl-[acyl-carrier protein] + NADP+ <=> 3-Oxooctanoyl-[acp] + NADPH + H+ (R04536, EC 2.3.1.85). Catalysed by fatty acid synthase, animal type: fasn.
Step 11: (3R)-3-Hydroxyoctanoyl-[acyl-carrier protein] => trans-Oct-2-enoyl-[acp]. (3R)-3-Hydroxyoctanoyl-[acyl-carrier protein] <=> trans-Oct-2-enoyl-[acp] + H2O (R04537, EC 2.3.1.85). Catalysed by fatty acid synthase, animal type: fasn.
Step 12: trans-Oct-2-enoyl-[acp] => Octanoyl-[acp]. Octanoyl-[acp] + NADP+ <=> trans-Oct-2-enoyl-[acp] + NADPH + H+ (R04959, EC 2.3.1.85, 1.3.1.-). Catalysed by fatty acid synthase, animal type: fasn; mitochondrial enoyl-[acyl-carrier protein] reductase / trans-2-enoyl-CoA reductase: mecr.
Step 13: Octanoyl-[acp] + Malonyl-[acyl-carrier protein] => 3-Oxodecanoyl-[acp]. Octanoyl-[acp] + Malonyl-[acyl-carrier protein] <=> 3-Oxodecanoyl-[acp] + CO2 + Acyl-carrier protein (R04960, EC 2.3.1.179, 2.3.1.85). Catalysed by fatty acid synthase, animal type: fasn; 3-oxoacyl-[acyl-carrier-protein] synthase II: oxsm.
Step 14: 3-Oxodecanoyl-[acp] => (3R)-3-Hydroxydecanoyl-[acyl-carrier protein]. (3R)-3-Hydroxydecanoyl-[acyl-carrier protein] + NADP+ <=> 3-Oxodecanoyl-[acp] + NADPH (R04534, EC 2.3.1.85). Catalysed by fatty acid synthase, animal type: fasn.
Step 15: (3R)-3-Hydroxydecanoyl-[acyl-carrier protein] => trans-Dec-2-enoyl-[acp]. (3R)-3-Hydroxydecanoyl-[acyl-carrier protein] <=> trans-Dec-2-enoyl-[acp] + H2O (R04535, EC 2.3.1.85). Catalysed by fatty acid synthase, animal type: fasn.
Step 16: trans-Dec-2-enoyl-[acp] => Decanoyl-[acp]. Decanoyl-[acp] + NADP+ <=> trans-Dec-2-enoyl-[acp] + NADPH + H+ (R04962, EC 2.3.1.85, 1.3.1.-). Catalysed by fatty acid synthase, animal type: fasn; mitochondrial enoyl-[acyl-carrier protein] reductase / trans-2-enoyl-CoA reductase: mecr.
Step 17: Decanoyl-[acp] + Malonyl-[acyl-carrier protein] => 3-Oxododecanoyl-[acp]. Decanoyl-[acp] + Malonyl-[acyl-carrier protein] <=> 3-Oxododecanoyl-[acp] + CO2 + Acyl-carrier protein (R04963, EC 2.3.1.179, 2.3.1.85). Catalysed by fatty acid synthase, animal type: fasn; 3-oxoacyl-[acyl-carrier-protein] synthase II: oxsm.
Step 18: 3-Oxododecanoyl-[acp] => (3R)-3-Hydroxydodecanoyl-[acyl-carrier protein]. (3R)-3-Hydroxydodecanoyl-[acyl-carrier protein] + NADP+ <=> 3-Oxododecanoyl-[acp] + NADPH + H+ (R04964, EC 2.3.1.85). Catalysed by fatty acid synthase, animal type: fasn.
Step 19: (3R)-3-Hydroxydodecanoyl-[acyl-carrier protein] => trans-Dodec-2-enoyl-[acp]. (3R)-3-Hydroxydodecanoyl-[acyl-carrier protein] <=> trans-Dodec-2-enoyl-[acp] + H2O (R04965, EC 2.3.1.85). Catalysed by fatty acid synthase, animal type: fasn.
Step 20: trans-Dodec-2-enoyl-[acp] => Dodecanoyl-[acyl-carrier protein]. Dodecanoyl-[acyl-carrier protein] + NADP+ <=> trans-Dodec-2-enoyl-[acp] + NADPH + H+ (R04725, EC 2.3.1.85, 1.3.1.-). Catalysed by fatty acid synthase, animal type: fasn; mitochondrial enoyl-[acyl-carrier protein] reductase / trans-2-enoyl-CoA reductase: mecr.
Step 21: Dodecanoyl-[acyl-carrier protein] + Malonyl-[acyl-carrier protein] => 3-Oxotetradecanoyl-[acp]. Dodecanoyl-[acyl-carrier protein] + Malonyl-[acyl-carrier protein] <=> 3-Oxotetradecanoyl-[acp] + CO2 + Acyl-carrier protein (R04726, EC 2.3.1.179, 2.3.1.85). Catalysed by fatty acid synthase, animal type: fasn; 3-oxoacyl-[acyl-carrier-protein] synthase II: oxsm.
Step 22: 3-Oxotetradecanoyl-[acp] => (3R)-3-Hydroxytetradecanoyl-[acyl-carrier protein]. (3R)-3-Hydroxytetradecanoyl-[acyl-carrier protein] + NADP+ <=> 3-Oxotetradecanoyl-[acp] + NADPH + H+ (R04566, EC 2.3.1.85). Catalysed by fatty acid synthase, animal type: fasn.
Step 23: (3R)-3-Hydroxytetradecanoyl-[acyl-carrier protein] => trans-Tetradec-2-enoyl-[acp]. (3R)-3-Hydroxytetradecanoyl-[acyl-carrier protein] <=> trans-Tetradec-2-enoyl-[acp] + H2O (R04568, EC 2.3.1.85). Catalysed by fatty acid synthase, animal type: fasn.
Step 24: trans-Tetradec-2-enoyl-[acp] => Tetradecanoyl-[acp]. Tetradecanoyl-[acp] + NADP+ <=> trans-Tetradec-2-enoyl-[acp] + NADPH + H+ (R04967, EC 2.3.1.85, 1.3.1.-). Catalysed by fatty acid synthase, animal type: fasn; mitochondrial enoyl-[acyl-carrier protein] reductase / trans-2-enoyl-CoA reductase: mecr.
Step 25: Tetradecanoyl-[acp] + Malonyl-[acyl-carrier protein] => 3-Oxohexadecanoyl-[acp]. Tetradecanoyl-[acp] + Malonyl-[acyl-carrier protein] <=> 3-Oxohexadecanoyl-[acp] + CO2 + Acyl-carrier protein (R04968, EC 2.3.1.179, 2.3.1.85). Catalysed by fatty acid synthase, animal type: fasn; 3-oxoacyl-[acyl-carrier-protein] synthase II: oxsm.
Step 26: 3-Oxohexadecanoyl-[acp] => (3R)-3-Hydroxypalmitoyl-[acyl-carrier protein]. (3R)-3-Hydroxypalmitoyl-[acyl-carrier protein] + NADP+ <=> 3-Oxohexadecanoyl-[acp] + NADPH + H+ (R04543, EC 2.3.1.85). Catalysed by fatty acid synthase, animal type: fasn.
Step 27: (3R)-3-Hydroxypalmitoyl-[acyl-carrier protein] => trans-Hexadec-2-enoyl-[acp]. (3R)-3-Hydroxypalmitoyl-[acyl-carrier protein] <=> trans-Hexadec-2-enoyl-[acp] + H2O (R04544, EC 2.3.1.85). Catalysed by fatty acid synthase, animal type: fasn.
Step 28: trans-Hexadec-2-enoyl-[acp] => Hexadecanoyl-[acp]. Hexadecanoyl-[acp] + NADP+ <=> trans-Hexadec-2-enoyl-[acp] + NADPH + H+ (R04970, EC 2.3.1.85, 1.3.1.-). Catalysed by fatty acid synthase, animal type: fasn; mitochondrial enoyl-[acyl-carrier protein] reductase / trans-2-enoyl-CoA reductase: mecr.

## beta-Oxidation (module M00087, complete in this genome)
Step 1: Palmitoyl-CoA => trans-Hexadec-2-enoyl-CoA. Palmitoyl-CoA + FAD <=> trans-Hexadec-2-enoyl-CoA + FADH2 (R01279, EC 1.3.8.7, 1.3.8.9). Catalysed by acyl-CoA dehydrogenase: acadm (120567731); very long chain acyl-CoA dehydrogenase: acadvl (120572152).
Step 2: trans-Hexadec-2-enoyl-CoA <=> (S)-3-Hydroxyhexadecanoyl-CoA. (S)-3-Hydroxyhexadecanoyl-CoA <=> trans-Hexadec-2-enoyl-CoA + H2O (R04738, EC 4.2.1.17). Catalysed by enoyl-CoA hydratase: echs1 (120547542); enoyl-CoA hydratase / 3-hydroxyacyl-CoA dehydrogenase / 3,2-trans-enoyl-CoA isomerase: ehhadh (120569725); enoyl-CoA hydratase / long-chain 3-hydroxyacyl-CoA dehydrogenase: hadhab (120549573).
Step 3: (S)-3-Hydroxyhexadecanoyl-CoA <=> 3-Oxopalmitoyl-CoA. (S)-3-Hydroxyhexadecanoyl-CoA + NAD+ <=> 3-Oxopalmitoyl-CoA + NADH + H+ (R04737, EC 1.1.1.211, 1.1.1.35). Catalysed by 3-hydroxyacyl-CoA dehydrogenase: hadh (120559219); enoyl-CoA hydratase / 3-hydroxyacyl-CoA dehydrogenase / 3,2-trans-enoyl-CoA isomerase: ehhadh; enoyl-CoA hydratase / long-chain 3-hydroxyacyl-CoA dehydrogenase: hadhab.
Step 4: 3-Oxopalmitoyl-CoA <=> Tetradecanoyl-CoA + Acetyl-CoA. Tetradecanoyl-CoA + Acetyl-CoA <=> CoA + 3-Oxopalmitoyl-CoA (R03991, EC 2.3.1.16). Catalysed by acetyl-CoA acyltransferase 2: acaa2 (120561308); acetyl-CoA acyltransferase: hadhb (120547151); acetyl-CoA acyltransferase 1: acaa1 (120563663).
Step 5: Tetradecanoyl-CoA => trans-Tetradec-2-enoyl-CoA. Tetradecanoyl-CoA + FAD <=> trans-Tetradec-2-enoyl-CoA + FADH2 (R03990, EC 1.3.8.7, 1.3.8.9). Catalysed by acyl-CoA dehydrogenase: acadm; very long chain acyl-CoA dehydrogenase: acadvl.
Step 6: trans-Tetradec-2-enoyl-CoA <=> (S)-3-Hydroxytetradecanoyl-CoA. (S)-3-Hydroxytetradecanoyl-CoA <=> trans-Tetradec-2-enoyl-CoA + H2O (R04740, EC 4.2.1.17). Catalysed by enoyl-CoA hydratase: echs1; enoyl-CoA hydratase / 3-hydroxyacyl-CoA dehydrogenase / 3,2-trans-enoyl-CoA isomerase: ehhadh; enoyl-CoA hydratase / long-chain 3-hydroxyacyl-CoA dehydrogenase: hadhab.
Step 7: (S)-3-Hydroxytetradecanoyl-CoA <=> 3-Oxotetradecanoyl-CoA. (S)-3-Hydroxytetradecanoyl-CoA + NAD+ <=> 3-Oxotetradecanoyl-CoA + NADH (R04739, EC 1.1.1.211, 1.1.1.35). Catalysed by 3-hydroxyacyl-CoA dehydrogenase: hadh; enoyl-CoA hydratase / 3-hydroxyacyl-CoA dehydrogenase / 3,2-trans-enoyl-CoA isomerase: ehhadh; enoyl-CoA hydratase / long-chain 3-hydroxyacyl-CoA dehydrogenase: hadhab.
Step 8: 3-Oxotetradecanoyl-CoA <=> Lauroyl-CoA + Acetyl-CoA. Lauroyl-CoA + Acetyl-CoA <=> CoA + 3-Oxotetradecanoyl-CoA (R03858, EC 2.3.1.16). Catalysed by acetyl-CoA acyltransferase 2: acaa2; acetyl-CoA acyltransferase: hadhb; acetyl-CoA acyltransferase 1: acaa1.
Step 9: Lauroyl-CoA => 2-trans-Dodecenoyl-CoA. Lauroyl-CoA + FAD <=> 2-trans-Dodecenoyl-CoA + FADH2 (R03857, EC 1.3.8.7). Catalysed by acyl-CoA dehydrogenase: acadm.
Step 10: 2-trans-Dodecenoyl-CoA <=> (S)-3-Hydroxydodecanoyl-CoA. (S)-3-Hydroxydodecanoyl-CoA <=> 2-trans-Dodecenoyl-CoA + H2O (R04170, EC 4.2.1.17). Catalysed by enoyl-CoA hydratase: echs1; enoyl-CoA hydratase / 3-hydroxyacyl-CoA dehydrogenase / 3,2-trans-enoyl-CoA isomerase: ehhadh; enoyl-CoA hydratase / long-chain 3-hydroxyacyl-CoA dehydrogenase: hadhab.
Step 11: (S)-3-Hydroxydodecanoyl-CoA <=> 3-Oxododecanoyl-CoA. (S)-3-Hydroxydodecanoyl-CoA + NAD+ <=> 3-Oxododecanoyl-CoA + NADH + H+ (R04741, EC 1.1.1.211, 1.1.1.35). Catalysed by 3-hydroxyacyl-CoA dehydrogenase: hadh; enoyl-CoA hydratase / 3-hydroxyacyl-CoA dehydrogenase / 3,2-trans-enoyl-CoA isomerase: ehhadh; enoyl-CoA hydratase / long-chain 3-hydroxyacyl-CoA dehydrogenase: hadhab.
Step 12: 3-Oxododecanoyl-CoA <=> Decanoyl-CoA + Acetyl-CoA. Decanoyl-CoA + Acetyl-CoA <=> CoA + 3-Oxododecanoyl-CoA (R04742, EC 2.3.1.16). Catalysed by acetyl-CoA acyltransferase 2: acaa2; acetyl-CoA acyltransferase: hadhb; acetyl-CoA acyltransferase 1: acaa1.
Step 13: Decanoyl-CoA => trans-Dec-2-enoyl-CoA. Decanoyl-CoA + FAD <=> trans-Dec-2-enoyl-CoA + FADH2 (R04754, EC 1.3.8.7). Catalysed by acyl-CoA dehydrogenase: acadm.
Step 14: trans-Dec-2-enoyl-CoA <=> (S)-Hydroxydecanoyl-CoA. (S)-Hydroxydecanoyl-CoA <=> trans-Dec-2-enoyl-CoA + H2O (R04744, EC 4.2.1.17). Catalysed by enoyl-CoA hydratase: echs1; enoyl-CoA hydratase / 3-hydroxyacyl-CoA dehydrogenase / 3,2-trans-enoyl-CoA isomerase: ehhadh; enoyl-CoA hydratase / long-chain 3-hydroxyacyl-CoA dehydrogenase: hadhab.
Step 15: (S)-Hydroxydecanoyl-CoA <=> 3-Oxodecanoyl-CoA. (S)-Hydroxydecanoyl-CoA + NAD+ <=> 3-Oxodecanoyl-CoA + NADH + H+ (R04743, EC 1.1.1.211, 1.1.1.35). Catalysed by 3-hydroxyacyl-CoA dehydrogenase: hadh; enoyl-CoA hydratase / 3-hydroxyacyl-CoA dehydrogenase / 3,2-trans-enoyl-CoA isomerase: ehhadh; enoyl-CoA hydratase / long-chain 3-hydroxyacyl-CoA dehydrogenase: hadhab.
Step 16: 3-Oxodecanoyl-CoA <=> Octanoyl-CoA + Acetyl-CoA. Octanoyl-CoA + Acetyl-CoA <=> CoA + 3-Oxodecanoyl-CoA (R03778, EC 2.3.1.16). Catalysed by acetyl-CoA acyltransferase 2: acaa2; acetyl-CoA acyltransferase: hadhb; acetyl-CoA acyltransferase 1: acaa1.
Step 17: Octanoyl-CoA => trans-Oct-2-enoyl-CoA. Octanoyl-CoA + FAD <=> trans-Oct-2-enoyl-CoA + FADH2 (R03777, EC 1.3.8.7). Catalysed by acyl-CoA dehydrogenase: acadm.
Step 18: trans-Oct-2-enoyl-CoA <=> (S)-3-Hydroxyoctanoyl-CoA. (S)-3-Hydroxyoctanoyl-CoA <=> trans-Oct-2-enoyl-CoA + H2O (R04746, EC 4.2.1.17). Catalysed by enoyl-CoA hydratase: echs1; enoyl-CoA hydratase / 3-hydroxyacyl-CoA dehydrogenase / 3,2-trans-enoyl-CoA isomerase: ehhadh; enoyl-CoA hydratase / long-chain 3-hydroxyacyl-CoA dehydrogenase: hadhab.
Step 19: (S)-3-Hydroxyoctanoyl-CoA <=> 3-Oxooctanoyl-CoA. (S)-3-Hydroxyoctanoyl-CoA + NAD+ <=> 3-Oxooctanoyl-CoA + NADH + H+ (R04745, EC 1.1.1.211, 1.1.1.35). Catalysed by 3-hydroxyacyl-CoA dehydrogenase: hadh; enoyl-CoA hydratase / 3-hydroxyacyl-CoA dehydrogenase / 3,2-trans-enoyl-CoA isomerase: ehhadh; enoyl-CoA hydratase / long-chain 3-hydroxyacyl-CoA dehydrogenase: hadhab.
Step 20: 3-Oxooctanoyl-CoA <=> Hexanoyl-CoA + Acetyl-CoA. Hexanoyl-CoA + Acetyl-CoA <=> CoA + 3-Oxooctanoyl-CoA (R04747, EC 2.3.1.16). Catalysed by acetyl-CoA acyltransferase 2: acaa2; acetyl-CoA acyltransferase: hadhb; acetyl-CoA acyltransferase 1: acaa1.
Step 21: Hexanoyl-CoA => trans-Hex-2-enoyl-CoA. Hexanoyl-CoA + FAD <=> trans-Hex-2-enoyl-CoA + FADH2 (R04751, EC 1.3.8.1, 1.3.8.5, 1.3.8.7). Catalysed by butyryl-CoA dehydrogenase: acads (120545656); acyl-CoA dehydrogenase: acadm; short-chain 2-methylacyl-CoA dehydrogenase: acadsb (120550737).
Step 22: trans-Hex-2-enoyl-CoA <=> (S)-Hydroxyhexanoyl-CoA. (S)-Hydroxyhexanoyl-CoA <=> trans-Hex-2-enoyl-CoA + H2O (R04749, EC 4.2.1.17). Catalysed by enoyl-CoA hydratase: echs1; enoyl-CoA hydratase / 3-hydroxyacyl-CoA dehydrogenase / 3,2-trans-enoyl-CoA isomerase: ehhadh; enoyl-CoA hydratase / long-chain 3-hydroxyacyl-CoA dehydrogenase: hadhab.
Step 23: (S)-Hydroxyhexanoyl-CoA <=> 3-Oxohexanoyl-CoA. (S)-Hydroxyhexanoyl-CoA + NAD+ <=> 3-Oxohexanoyl-CoA + NADH + H+ (R04748, EC 1.1.1.211, 1.1.1.35). Catalysed by 3-hydroxyacyl-CoA dehydrogenase: hadh; enoyl-CoA hydratase / 3-hydroxyacyl-CoA dehydrogenase / 3,2-trans-enoyl-CoA isomerase: ehhadh; enoyl-CoA hydratase / long-chain 3-hydroxyacyl-CoA dehydrogenase: hadhab.
Step 24: 3-Oxohexanoyl-CoA <=> Butanoyl-CoA + Acetyl-CoA. Acetyl-CoA + Butanoyl-CoA <=> CoA + 3-Oxohexanoyl-CoA (R01177, EC 2.3.1.16). Catalysed by acetyl-CoA acyltransferase 2: acaa2; acetyl-CoA acyltransferase: hadhb; acetyl-CoA acyltransferase 1: acaa1.
Step 25: Butanoyl-CoA <=> Crotonoyl-CoA. Butanoyl-CoA + FAD <=> FADH2 + Crotonoyl-CoA (R01175, EC 1.3.8.1, 1.3.8.7). Catalysed by butyryl-CoA dehydrogenase: acads; acyl-CoA dehydrogenase: acadm; short-chain 2-methylacyl-CoA dehydrogenase: acadsb.
Step 26: Crotonoyl-CoA <=> (S)-3-Hydroxybutanoyl-CoA. (S)-3-Hydroxybutanoyl-CoA <=> Crotonoyl-CoA + H2O (R03026, EC 4.2.1.17). Catalysed by enoyl-CoA hydratase: echs1; enoyl-CoA hydratase / 3-hydroxyacyl-CoA dehydrogenase / 3,2-trans-enoyl-CoA isomerase: ehhadh; enoyl-CoA hydratase / long-chain 3-hydroxyacyl-CoA dehydrogenase: hadhab.
Step 27: (S)-3-Hydroxybutanoyl-CoA <=> Acetoacetyl-CoA. (S)-3-Hydroxybutanoyl-CoA + NAD+ <=> Acetoacetyl-CoA + NADH + H+ (R01975, EC 1.1.1.35). Catalysed by 3-hydroxyacyl-CoA dehydrogenase: hadh; enoyl-CoA hydratase / 3-hydroxyacyl-CoA dehydrogenase / 3,2-trans-enoyl-CoA isomerase: ehhadh.
Step 28: Acetoacetyl-CoA <=> Acetyl-CoA. 2 Acetyl-CoA <=> CoA + Acetoacetyl-CoA (R00238, EC 2.3.1.16). Catalysed by acetyl-CoA acyltransferase 2: acaa2; acetyl-CoA acyltransferase: hadhb; acetyl-CoA acyltransferase 1: acaa1.

## Fatty acid elongation in mitochondria (module M00085, complete in this genome)
Step 1: Acyl-CoA + Acetyl-CoA => 3-Oxoacyl-CoA. Acyl-CoA + Acetyl-CoA <=> CoA + 3-Oxoacyl-CoA (R00391, EC 2.3.1.16). Catalysed by acetyl-CoA acyltransferase 2: acaa2; acetyl-CoA acyltransferase: hadhb.
Step 2: 3-Oxoacyl-CoA => (3S)-3-Hydroxyacyl-CoA. (3S)-3-Hydroxyacyl-CoA + NAD+ <=> 3-Oxoacyl-CoA + NADH + H+ (R01778, EC 1.1.1.211, 1.1.1.35). Catalysed by 3-hydroxyacyl-CoA dehydrogenase: hadh; enoyl-CoA hydratase / long-chain 3-hydroxyacyl-CoA dehydrogenase: hadhab.
Step 3: (3S)-3-Hydroxyacyl-CoA => trans-2,3-Dehydroacyl-CoA. (3S)-3-Hydroxyacyl-CoA <=> trans-2,3-Dehydroacyl-CoA + H2O (R02685, EC 4.2.1.17). Catalysed by enoyl-CoA hydratase: echs1; enoyl-CoA hydratase / long-chain 3-hydroxyacyl-CoA dehydrogenase: hadhab.
Step 4: trans-2,3-Dehydroacyl-CoA => Acyl-CoA. Acyl-CoA + NADP+ <=> trans-2,3-Dehydroacyl-CoA + NADPH + H+ (R07162, EC 1.3.1.38). Catalysed by mitochondrial enoyl-[acyl-carrier protein] reductase / trans-2-enoyl-CoA reductase: mecr.
Step 5: From the substrate of step 1: Butanoyl-CoA + Acetyl-CoA <=> 3-Oxohexanoyl-CoA. Reaction R01177 (acaa2, hadhb, acaa1), as in step 24 of module M00087.
Step 6: 3-Oxohexanoyl-CoA <=> (S)-Hydroxyhexanoyl-CoA. Reaction R04748 (hadh, ehhadh, hadhab), as in step 23 of module M00087.
Step 7: (S)-Hydroxyhexanoyl-CoA <=> trans-Hex-2-enoyl-CoA. Reaction R04749 (echs1, ehhadh, hadhab), as in step 22 of module M00087.
Step 8: trans-Hex-2-enoyl-CoA => Hexanoyl-CoA. trans-Hex-2-enoyl-CoA + NADPH + H+ <=> Hexanoyl-CoA + NADP+ (R06985, EC 1.3.1.38). Catalysed by mitochondrial enoyl-[acyl-carrier protein] reductase / trans-2-enoyl-CoA reductase: mecr.
Step 9: Hexanoyl-CoA + Acetyl-CoA <=> 3-Oxooctanoyl-CoA. Reaction R04747 (acaa2, hadhb, acaa1), as in step 20 of module M00087.
Step 10: 3-Oxooctanoyl-CoA <=> (S)-3-Hydroxyoctanoyl-CoA. Reaction R04745 (hadh, ehhadh, hadhab), as in step 19 of module M00087.
Step 11: (S)-3-Hydroxyoctanoyl-CoA <=> trans-Oct-2-enoyl-CoA. Reaction R04746 (echs1, ehhadh, hadhab), as in step 18 of module M00087.
Step 12: trans-Oct-2-enoyl-CoA => Octanoyl-CoA. Octanoyl-CoA + NADP+ <=> trans-Oct-2-enoyl-CoA + NADPH + H+ (R03776, EC 1.3.1.38). Catalysed by mitochondrial enoyl-[acyl-carrier protein] reductase / trans-2-enoyl-CoA reductase: mecr.
Step 13: Octanoyl-CoA + Acetyl-CoA <=> 3-Oxodecanoyl-CoA. Reaction R03778 (acaa2, hadhb, acaa1), as in step 16 of module M00087.
Step 14: 3-Oxodecanoyl-CoA <=> (S)-Hydroxydecanoyl-CoA. Reaction R04743 (hadh, ehhadh, hadhab), as in step 15 of module M00087.
Step 15: (S)-Hydroxydecanoyl-CoA <=> trans-Dec-2-enoyl-CoA. Reaction R04744 (echs1, ehhadh, hadhab), as in step 14 of module M00087.
Step 16: trans-Dec-2-enoyl-CoA => Decanoyl-CoA. Decanoyl-CoA + NADP+ <=> trans-Dec-2-enoyl-CoA + NADPH + H+ (R04753, EC 1.3.1.38). Catalysed by mitochondrial enoyl-[acyl-carrier protein] reductase / trans-2-enoyl-CoA reductase: mecr.
Step 17: Decanoyl-CoA + Acetyl-CoA <=> 3-Oxododecanoyl-CoA. Reaction R04742 (acaa2, hadhb, acaa1), as in step 12 of module M00087.
Step 18: 3-Oxododecanoyl-CoA <=> (S)-3-Hydroxydodecanoyl-CoA. Reaction R04741 (hadh, ehhadh, hadhab), as in step 11 of module M00087.
Step 19: (S)-3-Hydroxydodecanoyl-CoA <=> 2-trans-Dodecenoyl-CoA. Reaction R04170 (echs1, ehhadh, hadhab), as in step 10 of module M00087.
Step 20: 2-trans-Dodecenoyl-CoA => Lauroyl-CoA. Lauroyl-CoA + NADP+ <=> 2-trans-Dodecenoyl-CoA + NADPH + H+ (R03856, EC 1.3.1.38). Catalysed by mitochondrial enoyl-[acyl-carrier protein] reductase / trans-2-enoyl-CoA reductase: mecr.
Step 21: Lauroyl-CoA + Acetyl-CoA <=> 3-Oxotetradecanoyl-CoA. Reaction R03858 (acaa2, hadhb, acaa1), as in step 8 of module M00087.
Step 22: 3-Oxotetradecanoyl-CoA <=> (S)-3-Hydroxytetradecanoyl-CoA. Reaction R04739 (hadh, ehhadh, hadhab), as in step 7 of module M00087.
Step 23: (S)-3-Hydroxytetradecanoyl-CoA <=> trans-Tetradec-2-enoyl-CoA. Reaction R04740 (echs1, ehhadh, hadhab), as in step 6 of module M00087.
Step 24: trans-Tetradec-2-enoyl-CoA => Tetradecanoyl-CoA. Tetradecanoyl-CoA + NADP+ <=> trans-Tetradec-2-enoyl-CoA + NADPH + H+ (R03989, EC 1.3.1.38). Catalysed by mitochondrial enoyl-[acyl-carrier protein] reductase / trans-2-enoyl-CoA reductase: mecr.
Step 25: Tetradecanoyl-CoA + Acetyl-CoA <=> 3-Oxopalmitoyl-CoA. Reaction R03991 (acaa2, hadhb, acaa1), as in step 4 of module M00087.
Step 26: 3-Oxopalmitoyl-CoA <=> (S)-3-Hydroxyhexadecanoyl-CoA. Reaction R04737 (hadh, ehhadh, hadhab), as in step 3 of module M00087.
Step 27: (S)-3-Hydroxyhexadecanoyl-CoA <=> trans-Hexadec-2-enoyl-CoA. Reaction R04738 (echs1, ehhadh, hadhab), as in step 2 of module M00087.
Step 28: trans-Hexadec-2-enoyl-CoA => Palmitoyl-CoA. Palmitoyl-CoA + NADP+ <=> trans-Hexadec-2-enoyl-CoA + NADPH + H+ (R01278, EC 1.3.1.38). Catalysed by mitochondrial enoyl-[acyl-carrier protein] reductase / trans-2-enoyl-CoA reductase: mecr.

## Fatty acid biosynthesis, initiation (module M00082, complete in this genome)
Step 1: Acetyl-CoA => Malonyl-CoA. ATP + Acetyl-CoA + HCO3- <=> ADP + Orthophosphate + Malonyl-CoA (R00742, EC 6.4.1.2). Catalysed by acetyl-CoA carboxylase / biotin carboxylase 1: 120543755.
Step 2: Malonyl-CoA => Malonyl-[acyl-carrier protein]. Malonyl-CoA + Acyl-carrier protein <=> CoA + Malonyl-[acyl-carrier protein] (R01626, EC 2.3.1.85). Catalysed by fatty acid synthase, animal type: fasn.
Step 3: From the substrate of step 1: Acetyl-CoA => Acetyl-[acyl-carrier protein]. Acetyl-CoA + Acyl-carrier protein <=> CoA + Acetyl-[acyl-carrier protein] (R01624, EC 2.3.1.85). Catalysed by fatty acid synthase, animal type: fasn.
Step 4: Acetyl-[acyl-carrier protein] + Malonyl-[acyl-carrier protein] => Acetoacetyl-[acp]. Reaction R04355 (fasn, oxsm), as in step 1 of module M00083.

## Further reactions
* (6Z,9Z,12Z,15Z,18Z,21Z)-3-Oxotetracosahexaenoyl-CoA => (4Z,7Z,10Z,13Z,16Z,19Z)-Docosahexaenoyl-CoA. (4Z,7Z,10Z,13Z,16Z,19Z)-Docosahexaenoyl-CoA + Acetyl-CoA <=> CoA + (6Z,9Z,12Z,15Z,18Z,21Z)-3-Oxotetracosahexaenoyl-CoA (R07937, EC 2.3.1.16, 2.3.1.176). Catalysed by acetyl-CoA acyltransferase 1: acaa1; sterol carrier protein 2: scp2a (120568528).
* (6Z,9Z,12Z,15Z,18Z)-3-Oxotetracosapentaenoyl-CoA => (4Z,7Z,10Z,13Z,16Z)-Docosapentaenoyl-CoA. (4Z,7Z,10Z,13Z,16Z)-Docosapentaenoyl-CoA + Acetyl-CoA <=> CoA + (6Z,9Z,12Z,15Z,18Z)-3-Oxotetracosapentaenoyl-CoA (R07953, EC 2.3.1.16, 2.3.1.176). Catalysed by acetyl-CoA acyltransferase 1: acaa1; sterol carrier protein 2: scp2a.
* Hexadecanoic acid => Palmitoyl-CoA. ATP + Hexadecanoic acid + CoA <=> AMP + Palmitoyl-CoA + Diphosphate (R01280, EC 6.2.1.3). Catalysed by long-chain-fatty-acid---CoA ligase: acsl5 (120551805), acsl2 (120561205), acsl1a (120562721), acsl4a (120566658), acsl3b (120568961), acsl6 (120575709).
* Hexadecanoyl-[acp] => Hexadecanoic acid. Hexadecanoyl-[acp] + H2O <=> Acyl-carrier protein + Hexadecanoic acid (R01706, EC 2.3.1.85). Catalysed by fatty acid synthase, animal type: fasn.
* Hexadecanoyl-[acp] => 3-Oxostearoyl-[acp]. Hexadecanoyl-[acp] + Malonyl-[acyl-carrier protein] <=> 3-Oxostearoyl-[acp] + Acyl-carrier protein + CO2 (R07762, EC 2.3.1.179). Catalysed by 3-oxoacyl-[acyl-carrier-protein] synthase II: oxsm.
* Palmitoyl-CoA => Hexadecanoic acid. Palmitoyl-CoA + H2O <=> CoA + Hexadecanoic acid (R01274, EC 3.1.2.22). Catalysed by palmitoyl-protein thioesterase: ppt2b (120571159), ppt1 (120571210).
* 3-Oxostearoyl-CoA => 3-Hydroxyoctadecanoyl-CoA. 3-Oxostearoyl-CoA + NADPH + H+ <=> 3-Hydroxyoctadecanoyl-CoA + NADP+ (R07759, EC 1.1.1.330). Catalysed by 17beta-estradiol 17-dehydrogenase / very-long-chain 3-oxoacyl-CoA reductase: hsd17b12b (120555928), hsd17b12a (120563816).
* 3-Hydroxyoctadecanoyl-CoA => (2E)-Octadecenoyl-CoA. 3-Hydroxyoctadecanoyl-CoA <=> (2E)-Octadecenoyl-CoA + H2O (R07760, EC 4.2.1.134). Catalysed by very-long-chain (3R)-3-hydroxyacyl-CoA dehydratase: hacd1 (120552353), 120556036, hacd3 (120564701), hacd2 (120569342).
* (2E)-Octadecenoyl-CoA => Stearoyl-CoA. (2E)-Octadecenoyl-CoA + NADPH + H+ <=> Stearoyl-CoA + NADP+ (R07761, EC 1.3.1.93). Catalysed by very-long-chain enoyl-CoA reductase: tecrb (120563209), tecra (120574532).
* Links Stearoyl-CoA and Oleoyl-CoA. Stearoyl-CoA + 2 Ferrocytochrome b5 + Oxygen + 2 H+ <=> Oleoyl-CoA + 2 Ferricytochrome b5 + 2 H2O (R02222, EC 1.14.19.1). Catalysed by stearoyl-CoA desaturase (Delta-9 desaturase): scdb (120547696), scd (120550718).
* L-Palmitoylcarnitine => Palmitoyl-CoA. Palmitoyl-CoA + L-Carnitine <=> CoA + L-Palmitoylcarnitine (R01923, EC 2.3.1.21). Catalysed by carnitine O-palmitoyltransferase 1, liver isoform: 120551302, cpt1b (120563647), cpt1ab (120564407), cpt1a2b (120574689).

## Other genes on the map
* elovl4b (120547272): elongation of very long chain fatty acids protein 4 [K10249; EC 2.3.1.199]
* elovl4a (120562162): elongation of very long chain fatty acids protein 4 [K10249; EC 2.3.1.199]
* 120565288: elongation of very long chain fatty acids protein 4 [K10249; EC 2.3.1.199]
* elovl7a (120560298): elongation of very long chain fatty acids protein 7 [K10250; EC 2.3.1.199]
* hsd17b8 (120570719): 17beta-estradiol 17-dehydrogenase / 3alpha(17beta)-hydroxysteroid dehydrogenase (NAD+) / 3-oxoacyl-[acyl-carrier protein] reductase alpha subunit [K13370; EC 1.1.1.62, 1.1.1.239]

## Modules complete in this genome
* beta-Oxidation, acyl-CoA synthesis (M00086)
* Fatty acid elongation in endoplasmic reticulum (M00415)
* Fatty acid biosynthesis, initiation (M00082)
* Fatty acid biosynthesis, elongation (M00083)
* Fatty acid elongation in mitochondria (M00085)
* beta-Oxidation (M00087)
